Reactions with no subsystem in Ligilactobacillus salivarius (part 2 of 2)
Subsystem of Lactobacillus salivarius ACS-116-V-Col5a (Tjmoutinho/Lactobacillus), a genome-scale metabolic model of Ligilactobacillus salivarius. It holds 272 reactions and 206 genes.

reaction | equation | compartment | EC | gene rule | PMID
rxn00556_c: UTP:D-fructose-6-phosphate 1-phosphotransferase | UTP + D-fructose-6-phosphate ⇌ UDP + H+ + D-fructose-1,6-bisphosphate | cytosol | 2.7.1.11 | 768728_._4_._peg_._1749 or 768728_._4_._peg_._471 | -
rxn04043_c: ADP:D-fructose-6-phosphate 1-phosphotransferase | ADP + D-fructose-6-phosphate ⇌ AMP + 2 H+ + D-fructose-1,6-bisphosphate | cytosol | 2.7.1.146 | 768728_._4_._peg_._776 | -
rxn00554_c: CTP:D-fructose-6-phosphate 1-phosphotransferase | CTP + D-fructose-6-phosphate ⇌ H+ + CDP + D-fructose-1,6-bisphosphate | cytosol | 2.7.1.11 | 768728_._4_._peg_._1749 or 768728_._4_._peg_._471 | -
rxn00546_c: D-Mannitol-1-phosphate:NAD+ 5-oxidoreductase | NAD + D-mannitol-1-phosphate ⇌ NADH + H+ + D-fructose-6-phosphate | cytosol | 1.1.1.17 | 768728_._4_._peg_._1801 or 768728_._4_._peg_._1801 | -
rxn00559_c: D-mannose-6-phosphate aldose-ketose-isomerase | D-mannose-6-phosphate ⇌ D-fructose-6-phosphate | cytosol | 5.3.1.8 | 768728_._4_._peg_._1796 | -
rxn00558_c: D-glucose-6-phosphate aldose-ketose-isomerase | D-glucose-6-phosphate ⇌ D-fructose-6-phosphate | cytosol | 5.3.1.9 | 768728_._4_._peg_._1275 | -
rxn03462_c: Gal-beta1->3GalNAc-beta1->4Gal-beta1->4Glc-beta1->1'Cer galactohydrolase | H2O + GA1 ⇌ Galactose + GA2 | cytosol | 3.2.1.23 | 768728_._4_._peg_._1727 | -
rxn05814_c: ATP:nucleoside-phosphate phosphotransferase | ATP + Nucleoside phosphate ⇌ ADP + NDP | cytosol | 2.7.4.4 | 768728_._4_._peg_._124 | -
rxn10317_c: myristoyl-lipoteichoic acid synthesis (n=24), unlinked, D-alanine substituted | 24 ATP + 24 D-Alanine + Myristoyllipoteichoic acid (n=24), linked, unsubstituted → 24 PPi + 24 AMP + 50 H+ + Myristoyllipoteichoic acid (n=24), linked, D-alanine substituted | cytosol | - | 768728_._4_._peg_._279 | -
rxn00953_c: L-Serine hydro-lyase (adding homocysteine) | L-Serine + Homocysteine ⇌ H2O + Cystathionine | cytosol | 4.2.1.22 | 768728_._4_._peg_._312 or 768728_._4_._peg_._312 | -
rxn08296_c: diacylglycerol kinase (n-C14:1) | ATP + 1,2-Diacyl-sn-glycerol ditetradec-7-enoyl ⇌ ADP + 1,2-ditetradec-7-enoyl-sn-glycerol 3-phosphate | cytosol | 2.7.1.107 | 768728_._4_._peg_._1652 | -
rxn08308_c: CDP-diacylglycerol synthetase (n-C14:1) | CTP + 1,2-ditetradec-7-enoyl-sn-glycerol 3-phosphate ⇌ PPi + H+ + CDP-1,2-ditetradec-7-enoylglycerol | cytosol | 2.7.7.41 | 768728_._4_._peg_._1000 | -
rxn05733_c: O3-acetyl-L-serine:thiosulfate 2-amino-2-carboxyethyltransferase (reducing, L-cysteine-forming) | H2S2O3 + O-Acetyl-L-serine + trdrd → Acetate + H+ + Sulfite + L-Cysteine + trdox | cytosol | 2.5.1.47, 2.5.1.49 | 768728_._4_._peg_._1663 | -
rxn08971_c: NADH dehydrogenase (menaquinone-8 & 0 protons) | NADH + H+ + Menaquinone 8 → NAD + Menaquinol 8 | cytosol | 1.6.5.3 | 768728_._4_._peg_._1125 or 768728_._4_._peg_._1236 or 768728_._4_._peg_._1237 or 768728_._4_._peg_._550 | -
rxn03015_c: thiomorpholine-3-carboxylate:NADP+ 5,6-oxidoreductase | NADP + Thiomorpholine 3-carboxylate ⇌ NADPH + H+ + 3,4-Dehydrothiomorpholine-3-carboxylate | cytosol | 1.5.1.25 | 768728_._4_._peg_._1202 | -
rxn03014_c: thiomorpholine-3-carboxylate:NAD+ 5,6-oxidoreductase | NAD + Thiomorpholine 3-carboxylate ⇌ NADH + H+ + 3,4-Dehydrothiomorpholine-3-carboxylate | cytosol | 1.5.1.25 | 768728_._4_._peg_._1202 | -
rxn08976_c: quinone reductase | NADH + H+ + 2-Demethylmenaquinone 8 → NAD + 2-Demethylmenaquinol 8 | cytosol | 1.6.5.2, 1.6.5.3 | 768728_._4_._peg_._1125 or 768728_._4_._peg_._1236 or 768728_._4_._peg_._1237 or 768728_._4_._peg_._550 | -
rxn03185_c: rxn03185 | CMP-N-acetylneuraminate + GD1a ⇌ CMP + H+ + GT1b | cytosol | 2.4.99.8 | 768728_._4_._peg_._1634 | -
rxn02687_c: rxn02687 | NAD + (R)-Mandelate ⇌ NADH + H+ + Benzoylformate | cytosol | 1.1.1.379, 1.2.1.- | 768728_._4_._peg_._599 | -
rxn02703_c: ATP:sedoheptulose 1-phosphotransferase | ATP + Volemulose ⇌ ADP + Sedoheptulose 1-phosphate | cytosol | 2.7.1.3 | 768728_._4_._peg_._2021 | -
rxn08521_c: reduced-riboflavin:NAD+ oxidoreductase | NADH + 2 H+ + Riboflavin ⇌ NAD + Reduced riboflavin | cytosol | 1.5.1.30, 1.5.1.41 | 768728_._4_._peg_._1631 | -
rxn02113_c: 2-Acetolactate carboxy-lyase | H+ + ALCTT → CO2 + ACTN | cytosol | 4.1.1.5 | 768728_._4_._peg_._466 | -
rxn10060_c: NAD kinase (dTTP) | NAD + TTP ⇌ NADP + H+ + dTDP | cytosol | 2.7.1.23 | 768728_._4_._peg_._872 | -
rxn12638_c: methionyl aminopeptidase | H2O + gly-pro-L → Glycine + L-Proline | cytosol | - | 768728_._4_._peg_._691 or 768728_._4_._peg_._1581 | -
rxn08792_c: lactate oxidation | L-Lactate + Ubiquinone-8 → Pyruvate + Ubiquinol-8 | cytosol | 1.1.2.3 | 768728_._4_._peg_._1022 or 768728_._4_._peg_._1782 or 768728_._4_._peg_._80 | -
rxn02185_c: 2-Acetolactate pyruvate-lyase (carboxylating) | TPP + ALCTT ⇌ Pyruvate + 2-Hydroxyethyl-ThPP | cytosol | 2.2.1.6 | 768728_._4_._peg_._465 | -
rxn04675_c: menaquinone biosynthesis protein-related | CO2 + Pyruvate + SHCHC → 2-Oxoglutarate + H+ + Isochorismate | cytosol | 2.5.1.64, 4.1.1.71, 4.1.3.- | - | -
rxn10256_c: isopentadecanoyl-Diacylglycerol kinase | ATP + 1,2-Diisopentadecanoyl-sn-glycerol ⇌ ADP + 1,2-diisopentadecanoyl-sn-glycerol 3-phosphate | cytosol | 2.7.1.107 | 768728_._4_._peg_._1652 | -
rxn10223_c: isopentadecanoyl-phosphatidate cytidylyltransferase | CTP + 1,2-diisopentadecanoyl-sn-glycerol 3-phosphate ⇌ PPi + H+ + CDP-1,2-diisopentadecanoylglycerol | cytosol | 2.7.7.41 | 768728_._4_._peg_._1000 | -
rxn03848_c: Biuret amidohydrolase | H2O + H+ + Biuret ⇌ CO2 + NH3 + Urea | cytosol | 3.5.1.84 | 768728_._4_._peg_._1715 or 768728_._4_._peg_._81 | -
rxn08300_c: diacylglycerol kinase (n-C18:1) | ATP + 1,2-Diacyl-sn-glycerol dioctadec-11-enoyl ⇌ ADP + 1,2-dioctadec-11-enoyl-sn-glycerol 3-phosphate | cytosol | 2.7.1.107 | 768728_._4_._peg_._1652 | -
rxn08312_c: CDP-diacylglycerol synthetase (n-C18:1) | CTP + 1,2-dioctadec-11-enoyl-sn-glycerol 3-phosphate ⇌ PPi + H+ + CDP-1,2-dioctadec-11-enoylglycerol | cytosol | 2.7.7.41 | 768728_._4_._peg_._1000 | -
rxn08297_c: diacylglycerol kinase (n-C16:0) | ATP + 1,2-Diacyl-sn-glycerol dihexadecanoyl ⇌ ADP + 1,2-dihexadecanoyl-sn-glycerol 3-phosphate | cytosol | 2.7.1.107 | 768728_._4_._peg_._1652 | -
rxn08309_c: CDP-diacylglycerol synthetase (n-C16:0) | CTP + 1,2-dihexadecanoyl-sn-glycerol 3-phosphate ⇌ PPi + H+ + CDP-1,2-dihexadecanoylglycerol | cytosol | 2.7.7.41 | 768728_._4_._peg_._1000 | -
rxn10322_c: isopentadecanoyl-lipoteichoic acid synthesis (n=24), unlinked, D-alanine substituted | 24 ATP + 24 D-Alanine + Isopentadecanoyllipoteichoic acid (n=24), linked, unsubstituted → 24 PPi + 24 AMP + 48 H+ + Isopentadecanoyllipoteichoic acid (n=24), linked, D-alanine substituted | cytosol | - | 768728_._4_._peg_._279 | -
rxn05450_c: 14-methyl-trans-pentadec-2-enoyl-ACP:NAD+ oxidoreductase (A-specific) | NADH + H+ + 14-methyl-trans-pentadec-2-enoyl-ACP → NAD + 14-methyl-pentadecanoyl-ACP | cytosol | 1.3.1.0 | 768728_._4_._peg_._1277 | -
rxn03406_c: Undecaprenyl-diphospho-N-acetylmuramoyl-(N-acetylglucosamine)- | ATP + NH3 + Undecaprenyl-diphospho-N-acetylmuramoyl-(N-acetylglucosamine)-L-alanyl-D-glutamyl-L-lysyl-D-alanyl-D-alanine → ADP + Phosphate + H+ + Undecaprenyl-diphospho-N-acetylmuramoyl-(N-acetylglucosamine)-L-alanyl-D-glutaminyl-L-lysyl-D-alanyl-D-alanine | cytosol | 6.3.1.2 | 768728_._4_._peg_._777 | -
rxn05448_c: 10-methyl-trans-undec-2-enoyl-ACP:NAD+ oxidoreductase (A-specific) | NADH + H+ + 10-methyl-trans-undec-2-enoyl-ACP → NAD + 10-methyl-undecanoyl-ACP | cytosol | 1.3.1.0 | 768728_._4_._peg_._1277 | -
rxn05425_c: 10-methyl-undecanoyl-ACP:malonyl-[acyl-carrier-protein] C-acyltransferase (decarboxylating) | Malonyl-acyl-carrierprotein- + 10-methyl-undecanoyl-ACP → CO2 + ACP + 12-methyl-3-oxo-tridecanoyl-ACP | cytosol | 2.3.1.0 | (768728_._4_._peg_._1288 or 768728_._4_._peg_._609) and 768728_._4_._peg_._1284 | -
rxn05446_c: 6-methyl-trans-hept-2-enoyl-ACP:NAD+ oxidoreductase (A-specific) | NADH + H+ + 6-methyl-trans-hept-2-enoyl-ACP → NAD + 6-methyl-heptanoyl-ACP | cytosol | 1.3.1.0 | 768728_._4_._peg_._1277 | -
rxn05417_c: 6-methyl-heptanoyl-ACP:malonyl-[acyl-carrier-protein] C-acyltransferase (decarboxylating) | Malonyl-acyl-carrierprotein- + 6-methyl-heptanoyl-ACP → CO2 + ACP + 8-methyl-3-oxo-nonanoyl-ACP | cytosol | 2.3.1.0 | (768728_._4_._peg_._1288 or 768728_._4_._peg_._609) and 768728_._4_._peg_._1284 | -
rxn09562_c: guanylate kinase (GMP:dATP) | H+ + dATP + GMP ⇌ GDP + dADP | cytosol | - | 768728_._4_._peg_._124 | -
rxn03282_c: rxn03282 | NAD + 5beta-Cholestane-3alpha,7alpha,26-triol ⇌ NADH + H+ + 3alpha,7alpha-Dihydroxy-5beta-cholestan-26-al | cytosol | 1.1.1.1 | 768728_._4_._peg_._750 or 768728_._4_._peg_._817 or 768728_._4_._peg_._854 or 768728_._4_._peg_._966 | -
rxn13784_c: RNA transcription | → RNA transcription | cytosol | - | 768728_._4_._peg_._106 and 768728_._4_._peg_._1187 and 768728_._4_._peg_._1969 and 768728_._4_._peg_._274 and 768728_._4_._peg_._275 and 768728_._4_._peg_._671 and 768728_._4_._peg_._672 and 768728_._4_._peg_._957 and 768728_._4_._peg_._995 | -
rxn02379_c: alpha-D-Hexose 1-phosphate 1,6-phosphomutase | alpha-D-Hexose 1-phosphate ⇌ alpha-D-Hexose 6-phosphate | cytosol | 5.4.2.2 | 768728_._4_._peg_._897 | -
rxn01133_c: Acetyl-CoA:maltose O-acetyltransferase | Acetyl-CoA + Maltose → CoA + Acetyl-maltose | cytosol | 2.3.1.79 | 768728_._4_._peg_._1508 | -
rxn10321_c: isotetradecanoyl-lipoteichoic acid synthesis (n=24), unlinked, D-alanine substituted | 24 ATP + 24 D-Alanine + Isotetradecanoyllipoteichoic acid (n=24), linked, unsubstituted → 24 PPi + 24 AMP + 48 H+ + Isotetradecanoyllipoteichoic acid (n=24), linked, D-alanine substituted | cytosol | - | 768728_._4_._peg_._279 | -
rxn12643_c: aminopeptidase | H2O + Ala-Leu → L-Alanine + L-Leucine | cytosol | 3.4.13.18 | 768728_._4_._peg_._691 or 768728_._4_._peg_._1581 | -
rxn05872_c: Secondary_alcohol:NAD+ oxidoreductase | NAD + Secondary alcohol ⇌ NADH + H+ + Ketone | cytosol | 1.1.1.1 | 768728_._4_._peg_._750 or 768728_._4_._peg_._817 or 768728_._4_._peg_._854 or 768728_._4_._peg_._966 | -
rxn13782_c: Protein biosynthesis | → Protein biosynthesis | cytosol | - | (768728_._4_._peg_._1233 or 768728_._4_._peg_._944) and (768728_._4_._peg_._1500 or 768728_._4_._peg_._1501) and (768728_._4_._peg_._623 or 768728_._4_._peg_._787) and 768728_._4_._peg_._100 and 768728_._4_._peg_._1030 and 768728_._4_._peg_._1035 and 768728_._4_._peg_._1046 and 768728_._4_._peg_._1048 and 768728_._4_._peg_._1049 and 768728_._4_._peg_._1109 and 768728_._4_._peg_._112 and 768728_._4_._peg_._1142 and 768728_._4_._peg_._1177 and 768728_._4_._peg_._1179 and 768728_._4_._peg_._1186 and 768728_._4_._peg_._120 and 768728_._4_._peg_._1378 and 768728_._4_._peg_._1462 and 768728_._4_._peg_._1473 and 768728_._4_._peg_._1484 and 768728_._4_._peg_._1485 and 768728_._4_._peg_._1553 and 768728_._4_._peg_._157 and 768728_._4_._peg_._1587 and 768728_._4_._peg_._159 and 768728_._4_._peg_._1592 and 768728_._4_._peg_._1825 and 768728_._4_._peg_._1826 and 768728_._4_._peg_._1869 and 768728_._4_._peg_._1870 and 768728_._4_._peg_._1966 and 768728_._4_._peg_._1967 and 768728_._4_._peg_._302 and 768728_._4_._peg_._370 and 768728_._4_._peg_._401 and 768728_._4_._peg_._449 and 768728_._4_._peg_._453 and 768728_._4_._peg_._468 and 768728_._4_._peg_._513 and 768728_._4_._peg_._514 and 768728_._4_._peg_._515 and 768728_._4_._peg_._521 and 768728_._4_._peg_._618 and 768728_._4_._peg_._619 and 768728_._4_._peg_._628 and 768728_._4_._peg_._629 and 768728_._4_._peg_._92 and 768728_._4_._peg_._93 and 768728_._4_._peg_._930 and 768728_._4_._peg_._931 and 768728_._4_._peg_._932 and 768728_._4_._peg_._933 and 768728_._4_._peg_._934 and 768728_._4_._peg_._935 and 768728_._4_._peg_._936 and 768728_._4_._peg_._937 and 768728_._4_._peg_._938 and 768728_._4_._peg_._939 and 768728_._4_._peg_._94 and 768728_._4_._peg_._940 and 768728_._4_._peg_._941 and 768728_._4_._peg_._942 and 768728_._4_._peg_._943 and 768728_._4_._peg_._945 and 768728_._4_._peg_._946 and 768728_._4_._peg_._947 and 768728_._4_._peg_._948 and 768728_._4_._peg_._949 and 768728_._4_._peg_._950 and 768728_._4_._peg_._954 and 768728_._4_._peg_._955 and 768728_._4_._peg_._956 and 768728_._4_._peg_._958 and 768728_._4_._peg_._963 and 768728_._4_._peg_._964 | -
rxn10258_c: isohexadecanoyl-Diacylglycerol kinase | ATP + 1,2-Diisohexadecanoyl-sn-glycerol ⇌ ADP + 1,2-diisohexadecanoyl-sn-glycerol 3-phosphate | cytosol | 2.7.1.107 | 768728_._4_._peg_._1652 | -
rxn10225_c: isohexadecanoyl-phosphatidate cytidylyltransferase | CTP + 1,2-diisohexadecanoyl-sn-glycerol 3-phosphate ⇌ PPi + H+ + CDP-1,2-diisohexadecanoylglycerol | cytosol | 2.7.7.41 | 768728_._4_._peg_._1000 | -
rxn10316_c: palmitoyl-lipoteichoic acid synthesis (n=24), unlinked, D-alanine substituted | 24 ATP + 24 D-Alanine + Palmitoyllipoteichoic acid (n=24), linked, unsubstituted → 24 PPi + 24 AMP + 48 H+ + Palmitoyllipoteichoic acid (n=24), linked, D-alanine substituted | cytosol | - | 768728_._4_._peg_._279 | -
rxn10324_c: isohexadecanoyl-lipoteichoic acid synthesis (n=24), unlinked, D-alanine substituted | 24 ATP + 24 D-Alanine + Isohexadecanoyllipoteichoic acid (n=24), linked, unsubstituted → 24 PPi + 24 AMP + 48 H+ + Isohexadecanoyllipoteichoic acid (n=24), linked, D-alanine substituted | cytosol | - | 768728_._4_._peg_._279 | -
rxn02737_c: UDPglucosamine 4-epimerase | UDP-glucosamine ⇌ UDP-galactosamine | cytosol | 5.1.3.16 | 768728_._4_._peg_._1205 or 768728_._4_._peg_._167 or 768728_._4_._peg_._1732 | -
rxn01103_c: 3-Phospho-D-glyceroyl phosphate phosphohydrolase | H2O + 1,3-Bisphospho-D-glycerate → Phosphate + H+ + 3-Phosphoglycerate | cytosol | 3.6.1.7 | 768728_._4_._peg_._1623 | -
rxn08025_c: Arbutin 6-phosphate glucohydrolase | H2O + Arbutin-6P ⇌ D-glucose-6-phosphate + Quinol | cytosol | 3.2.1.86 | 768728_._4_._peg_._263 or 768728_._4_._peg_._264 | -
rxn09992_c: 6-phospho-beta-glucosidase | H2O + Salicin-6P → D-glucose-6-phosphate + Saligenin | cytosol | - | 768728_._4_._peg_._263 or 768728_._4_._peg_._264 | -
rxn01754_c: ATP:erythritol 4-phosphotransferase | ATP + Phycite ⇌ ADP + D-Erythritol 4-phosphate | cytosol | 2.7.1.27 | 768728_._4_._peg_._1949 | -
rxn05460_c: 3-Oxooctodecanoyl-ACP:malonyl-[acyl-carrier-protein] C-acyltransferase (decarboxylating) | hexadecanoyl-acp + Malonyl-acyl-carrierprotein- → CO2 + ACP + 3-Oxooctodecanoyl-ACP | cytosol | 2.3.1.0 | (768728_._4_._peg_._1288 or 768728_._4_._peg_._609) and 768728_._4_._peg_._1284 | -
rxn04132_c: rxn04132 | H2O + 5-Hydroxyisourate → CO2 + H+ + (R)-Allantoin | cytosol | - | - | -
rxn08793_c: L-Lactate dehydrogenase (menaquinone) | L-Lactate + Menaquinone 8 → Pyruvate + Menaquinol 8 | cytosol | 1.1.2.3 | 768728_._4_._peg_._1022 or 768728_._4_._peg_._1782 or 768728_._4_._peg_._80 | -
rxn02576_c: ATP:viomycin O-phosphotransferase | ATP + Viomycin ⇌ ADP + H+ + O-Phosphoviomycin | cytosol | 2.7.1.103 | 768728_._4_._peg_._1652 | -
rxn10257_c: anteisopentadecanoyl-Diacylglycerol kinase | ATP + 1,2-Dianteisopentadecanoyl-sn-glycerol ⇌ ADP + 1,2-dianteisopentadecanoyl-sn-glycerol 3-phosphate | cytosol | 2.7.1.107 | 768728_._4_._peg_._1652 | -
rxn10224_c: anteisopentadecanoyl-phosphatidate cytidylyltransferase | CTP + 1,2-dianteisopentadecanoyl-sn-glycerol 3-phosphate ⇌ PPi + H+ + CDP-1,2-dianteisopentadecanoylglycerol | cytosol | 2.7.7.41 | 768728_._4_._peg_._1000 | -
rxn10323_c: anteisopentadecanoyl-lipoteichoic acid synthesis (n=24), unlinked, D-alanine substituted | 24 ATP + 24 D-Alanine + Anteisopentadecanoyllipoteichoic acid (n=24), linked, unsubstituted → 24 PPi + 24 AMP + 47 H+ + Anteisopentadecanoyllipoteichoic acid (n=24), linked, D-alanine substituted | cytosol | - | 768728_._4_._peg_._279 | -
rxn06197_c: ATP:protein-L-histidine N(pi)-phosphotransferase | ATP + Protein histidine ⇌ ADP + H+ + Protein N-pros-phosphohistidine | cytosol | 2.7.13.1 | 768728_._4_._peg_._1362 or 768728_._4_._peg_._1549 | -
rxn03380_c: L-Serine hydro-lyase (adding homocysteine) | L-Serine + Selenohomocysteine ⇌ H2O + Selenocystathionine | cytosol | 4.2.1.22 | 768728_._4_._peg_._312 | -
rxn06750_c: rxn06750 | CMP-N-acetylneuraminate + GM2 ⇌ CMP + H+ + GD2 | cytosol | 2.4.99.8 | 768728_._4_._peg_._1634 | -
rxn05445_c: 4-methyl-trans-pent-2-enoyl-ACP:NAD+ oxidoreductase (A-specific) | NADH + H+ + 4-methyl-trans-pent-2-enoyl-ACP → NAD + 4-methyl-pentanoyl-ACP | cytosol | 1.3.1.0 | 768728_._4_._peg_._1277 | -
rxn05413_c: 4-methyl-pentanoyl-ACP:malonyl-[acyl-carrier-protein] C-acyltransferase (decarboxylating) | Malonyl-acyl-carrierprotein- + 4-methyl-pentanoyl-ACP → CO2 + ACP + 6-methyl-3-oxo-heptanoyl-ACP | cytosol | 2.3.1.0 | (768728_._4_._peg_._1288 or 768728_._4_._peg_._609) and 768728_._4_._peg_._1284 | -
rxn05449_c: 12-methyl-trans-tridec-2-enoyl-ACP:NAD+ oxidoreductase (A-specific) | NADH + H+ + 12-methyl-trans-tridec-2-enoyl-ACP → NAD + 12-methyl-tridecanoyl-ACP | cytosol | 1.3.1.0 | 768728_._4_._peg_._1277 | -
rxn05429_c: 12-methyl-tridecanoyl-ACP:malonyl-[acyl-carrier-protein] C-acyltransferase (decarboxylating) | Malonyl-acyl-carrierprotein- + 12-methyl-tridecanoyl-ACP → CO2 + ACP + 14-methyl-3-oxo-pentadecanoyl-ACP | cytosol | 2.3.1.0 | (768728_._4_._peg_._1288 or 768728_._4_._peg_._609) and 768728_._4_._peg_._1284 | -
rxn06870_c: [Protein]-L-serine epimerase | Protein serine ⇌ [Protein]-D-serine | cytosol | 5.1.1.16 | 768728_._4_._peg_._1850 | -
rxn06728_c: CMP-N-acetylneuraminate:alpha-N-acetylneuraminyl-2,3-beta-D-galactoside alpha-2,8-N-acetylneuraminyltransferase | CMP-N-acetylneuraminate + alpha-N-Acetylneuraminyl-2,3-beta-D-galactosyl-R ⇌ CMP + H+ + alpha-N-Acetylneuraminyl-2,8-alpha-N-acetylneuraminyl-2,3-beta-D- galactosyl-R | cytosol | 2.4.99.8 | 768728_._4_._peg_._1634 | -
rxn03002_c: S-Methyl-3-phospho-1-thio-D-glycerate phosphohydrolase | H2O + S-Methyl-3-phospho-1-thio-D-glycerate ⇌ Phosphate + H+ + S-Methyl-1-thio-D-glycerate | cytosol | 3.1.3.14 | 768728_._4_._peg_._1200 | -
rxn02391_c: Lysolecithin 2,3-acylmutase | 3-Lysolecithin ⇌ 2-Lysolecithin | cytosol | 5.4.1.1 | 768728_._4_._peg_._1887 or 768728_._4_._peg_._1920 | -
rxn01480_c: 3-Hydroxy-2-methylpropanoate:NAD+ oxidoreductase | NAD + 3-Hydroxyisobutyrate ⇌ NADH + H+ + 3-Oxo-2-methylpropanoate | cytosol | 1.1.1.31 | 768728_._4_._peg_._548 | -
rxn01241_c: Dihydrolipoamide:NAD+ oxidoreductase | NAD + Dihydrolipoamide ⇌ NADH + H+ + Lipoamide | cytosol | 1.8.1.4 | 768728_._4_._peg_._913 or 768728_._4_._peg_._1368 | -
rxn08294_c: diacylglycerol kinase (n-C12:0) | ATP + 1,2-Diacyl-sn-glycerol didodecanoyl ⇌ ADP + 1,2-didodecanoyl-sn-glycerol 3-phosphate | cytosol | 2.7.1.107 | 768728_._4_._peg_._1652 | -
rxn08306_c: CDP-diacylglycerol synthetase (n-C12:0) | CTP + 1,2-didodecanoyl-sn-glycerol 3-phosphate ⇌ PPi + H+ + CDP-1,2-didodecanoylglycerol | cytosol | 2.7.7.41 | 768728_._4_._peg_._1000 | -
rxn00608_c: 6-phospho-beta-D-glucosyl-(1->4)-D-glucose 6-phosphoglucohydrolase | H2O + cellobiose 6-phoshate → D-Glucose + D-glucose-6-phosphate | cytosol | 3.2.1.86 | (768728_._4_._peg_._263 or 768728_._4_._peg_._264) or (768728_._4_._peg_._263 or 768728_._4_._peg_._264) | -
rxn05447_c: 8-methyl-trans-non-2-enoyl-ACP:NAD+ oxidoreductase (A-specific) | NADH + H+ + 8-methyl-trans-non-2-enoyl-ACP → NAD + 8-methyl-nonanoyl-ACP | cytosol | 1.3.1.0 | 768728_._4_._peg_._1277 | -
rxn05421_c: 8-methyl-nonanoyl-ACP:malonyl-[acyl-carrier-protein] C-acyltransferase (decarboxylating) | Malonyl-acyl-carrierprotein- + 8-methyl-nonanoyl-ACP → CO2 + ACP + 10-methyl-3-oxo-undecanoyl-ACP | cytosol | 2.3.1.0 | (768728_._4_._peg_._1288 or 768728_._4_._peg_._609) and 768728_._4_._peg_._1284 | -
rxn03409_c: Undecaprenyl-diphospho-N-acetylmuramoyl-(N-acetylglucosamine)- | ATP + NH3 + Undecaprenyl-diphospho-N-acetylmuramoyl--N-acetylglucosamine-L-ala-D-glu-meso-2-6-diaminopimeloyl-D-ala-D-ala → ADP + Phosphate + H+ + Undecaprenyl-diphospho-N-acetylmuramoyl-(N-acetylglucosamine)-L-alanyl-D-glutaminyl-meso-2,6-diaminopimeloyl-D-alanyl-D-alanine | cytosol | 6.3.1.2 | 768728_._4_._peg_._777 | -
rxn10052_c: adenylate kinase (Inorganic triphosphate) | AMP + Triphosphate ⇌ ADP + PPi | cytosol | - | 768728_._4_._peg_._952 | -
rxn04133_c: rxn04133 | H2O + 5-Hydroxyisourate → CO2 + H+ + Allantoin | cytosol | - | - | -
rxn00231_c: Acetamide amidohydrolase | H2O + Acetamide → NH3 + Acetate | cytosol | 3.5.1.4 | 768728_._4_._peg_._1250 | -
rxn09296_c: hydrogen peroxide reductase (thioredoxin) | H2O2 + trdrd → 2 H2O + trdox | cytosol | 1.11.1.- | Thioredoxin or Thioredoxin | -
rxn05464_c: trans-Octodec-2-enoyl-ACP:NAD+ oxidoreductase (A-specific) | NADH + H+ + trans-Octodec-2-enoyl-ACP → NAD + Octodecanoyl-ACP | cytosol | 1.3.1.0 | 768728_._4_._peg_._1277 | -
rxn10255_c: isotetradecanoyl-Diacylglycerol kinase | ATP + 1,2-Diisotetradecanoyl-sn-glycerol ⇌ ADP + 1,2-diisotetradecanoyl-sn-glycerol 3-phosphate | cytosol | 2.7.1.107 | 768728_._4_._peg_._1652 | -
rxn10222_c: isotetradecanoyl-phosphatidate cytidylyltransferase | CTP + 1,2-diisotetradecanoyl-sn-glycerol 3-phosphate ⇌ PPi + H+ + CDP-1,2-diisotetradecanoylglycerol | cytosol | 2.7.7.41 | 768728_._4_._peg_._1000 | -
rxn06759_c: rxn06759 | CMP-N-acetylneuraminate + GM1 ⇌ CMP + H+ + GD1b | cytosol | 2.4.99.8 | 768728_._4_._peg_._1634 | -
rxn08295_c: diacylglycerol kinase (n-C14:0) | ATP + 1,2-Diacyl-sn-glycerol ditetradecanoyl ⇌ ADP + 1,2-ditetradecanoyl-sn-glycerol 3-phosphate | cytosol | 2.7.1.107 | 768728_._4_._peg_._1652 | -
rxn08307_c: CDP-diacylglycerol synthetase (n-C14:0) | CTP + 1,2-ditetradecanoyl-sn-glycerol 3-phosphate ⇌ PPi + H+ + CDP-1,2-ditetradecanoylglycerol | cytosol | 2.7.7.41 | 768728_._4_._peg_._1000 | -
rxn00905_c: 2-dehydropantoate formaldehyde-lyase (3-methyl-2-oxobutanoate-forming) | 2-Dehydropantoate ⇌ Formaldehyde + 3-Methyl-2-oxobutanoate | cytosol | 2.1.2.11, 4.1.2.12 | 768728_._4_._peg_._1135 | -
rxn03618_c: formaldehyde:NAD+ oxidoreductase (mycothiol-formylating) | NAD + Formaldehyde + Mycothiol ⇌ NADH + H+ + S-Formylmycothiol | cytosol | 1.2.1.-, 1.2.1.66 | 768728_._4_._peg_._599 | -
rxn08298_c: diacylglycerol kinase (n-C16:1) | ATP + 1,2-Diacyl-sn-glycerol dihexadec-9-enoyl ⇌ ADP + 1,2-dihexadec-9-enoyl-sn-glycerol 3-phosphate | cytosol | 2.7.1.107 | 768728_._4_._peg_._1652 | -
rxn08310_c: CDP-diacylglycerol synthetase (n-C16:1) | CTP + 1,2-dihexadec-9-enoyl-sn-glycerol 3-phosphate ⇌ PPi + H+ + CDP-1,2-dihexadec-9-enoylglycerol | cytosol | 2.7.7.41 | 768728_._4_._peg_._1000 | -
rxn10283_c: isoheptadecanoyl-UDP-glucosyltransferase (monoglucosyl) | UDP-glucose + 1,2-Diisoheptadecanoyl-sn-glycerol → UDP + Monoglucosyl-1,2 diisoheptadecanoylglycerol | cytosol | - | - | -
rxn10274_c: isoheptadecanoyl-UDP-glucosyltransferase (diglucosyl) | UDP-glucose + Monoglucosyl-1,2 diisoheptadecanoylglycerol → UDP + Diglucosyl-1,2 diisoheptadecanoylglycerol | cytosol | - | - | -
rxn10292_c: isoheptadecanoyl-lipoteichoic acid synthesis (n=24), linked, unsubstituted | 24 CDPglycerol + Diglucosyl-1,2 diisoheptadecanoylglycerol → 24 CMP + 24 H+ + Isoheptadecanoyllipoteichoic acid (n=24), linked, unsubstituted | cytosol | 2.7.8.12 | - | -
rxn10319_c: isoheptadecanoyl-lipoteichoic acid synthesis (n=24), unlinked, D-alanine substituted | 24 ATP + 24 D-Alanine + Isoheptadecanoyllipoteichoic acid (n=24), linked, unsubstituted → 24 PPi + 24 AMP + 48 H+ + Isoheptadecanoyllipoteichoic acid (n=24), linked, D-alanine substituted | cytosol | - | 768728_._4_._peg_._279 | -
rxn10301_c: isoheptadecanoyl-lipoteichoic acid synthesis (n=24), linked, glucose substituted | 24 UDP-glucose + Isoheptadecanoyllipoteichoic acid (n=24), linked, unsubstituted → 24 UDP + Isoheptadecanoyllipoteichoic acid (n=24), linked, glucose substituted | cytosol | 2.4.1.52 | - | -
rxn10310_c: isoheptadecanoyl-lipoteichoic acid synthesis (n=24), linked, N-acetylglucosamine substituted | 24 UDP-N-acetylglucosamine + Isoheptadecanoyllipoteichoic acid (n=24), linked, unsubstituted → 24 UDP + Isoheptadecanoyllipoteichoic acid (n=24), linked, N-acetyl-D-glucosamine | cytosol | 2.7.8.- | - | -
rxn12224_c: 2-octaprenyl-6-methoxyphenol hydroxylase | O2 + 2-Octaprenyl-6-methoxyphenol → H2O + 2-Octaprenyl-6-methoxy-1,4-benzoquinone | cytosol | - | - | -
rxn13661_c: S-adenosylmethione:2-demthylmenaquinone methyltransferase (menaquinone 7) | S-Adenosyl-homocysteine + H+ + Menaquinone 7 → S-Adenosyl-L-methionine + 2dmmq7 | cytosol | - | - | -
rxn05267_c: 1,4-dihydroxy-2-naphthoate octaprenyltransferase | NADH + CO2 + PPi + H+ + 2dmmq7 → NAD + 1-4-Dihydroxy-2-naphthoate + all-trans-Heptaprenyl diphosphate | cytosol | - | - | -
rxn12008_c: rxn12008 | Isopentenyldiphosphate + all-trans-Heptaprenyl diphosphate → PPi + H+ + Farnesylfarnesylgeraniol | cytosol | 2.5.1.- | - | -
rxn10192_c: CDP-glycerol:poly(glycerophosphate) glycerophosphotransferase | 45 CDPglycerol + N-Acetyl-beta-D-mannosaminyl-1,4-N-acetyl-D- glucosaminyldiphosphoundecaprenol → 45 CMP + 45 H+ + Prenol-45n teichoic acid | cytosol | 2.7.8.12 | - | -
rxn10191_c: D-alanine-poly(phosphoribitol) ligase | 45 ATP + 45 D-Alanine + Prenol-45n teichoic acid → 45 PPi + 45 AMP + 90 H+ + Prenol-45n teichoic acid-alanine substituted | cytosol | 6.1.1.13 | 768728_._4_._peg_._276 and 768728_._4_._peg_._277 and 768728_._4_._peg_._279 | -
rxn10193_c: Poly(glycerol-phosphate) alpha-glucosyltransferase | 45 UDP-glucose + Prenol-45n teichoic acid → 45 UDP + Prenol-45n teichoic acid-glucose substituted | cytosol | 2.4.1.52 | - | -
rxn10284_c: anteisoheptadecanoyl-UDP-glucosyltransferase (monoglucosyl) | UDP-glucose + 1,2-Dianteisoheptadecanoyl-sn-glycerol → UDP + Monoglucosyl-1,2 dianteisoheptadecanoylglycerol | cytosol | - | - | -
rxn10275_c: anteisoheptadecanoyl-UDP-glucosyltransferase (diglucosyl) | UDP-glucose + Monoglucosyl-1,2 dianteisoheptadecanoylglycerol → UDP + Diglucosyl-1,2 dianteisoheptadecanoylglycerol | cytosol | - | - | -
rxn10293_c: anteisoheptadecanoyl-lipoteichoic acid synthesis (n=24), linked, unsubstituted | 24 CDPglycerol + Diglucosyl-1,2 dianteisoheptadecanoylglycerol → 24 CMP + 24 H+ + Anteisoheptadecanoyllipoteichoic acid (n=24), linked, unsubstituted | cytosol | 2.7.8.12 | - | -
rxn10320_c: anteisoheptadecanoyl-lipoteichoic acid synthesis (n=24), unlinked, D-alanine substituted | 24 ATP + 24 D-Alanine + Anteisoheptadecanoyllipoteichoic acid (n=24), linked, unsubstituted → 24 PPi + 24 AMP + 48 H+ + Anteisoheptadecanoyllipoteichoic acid (n=24), linked, D-alanine substituted | cytosol | - | 768728_._4_._peg_._279 | -
rxn10311_c: anteisoheptadecanoyl-lipoteichoic acid synthesis (n=24), linked, N-acetylglucosamine substituted | 24 UDP-N-acetylglucosamine + Anteisoheptadecanoyllipoteichoic acid (n=24), linked, unsubstituted → 24 UDP + Anteisoheptadecanoyllipoteichoic acid (n=24), linked, N-acetyl-D-glucosamine | cytosol | 2.7.8.- | - | -
rxn10302_c: anteisoheptadecanoyl-lipoteichoic acid synthesis (n=24), linked, glucose substituted | 24 UDP-glucose + Anteisoheptadecanoyllipoteichoic acid (n=24), linked, unsubstituted → 24 UDP + Anteisoheptadecanoyllipoteichoic acid (n=24), linked, glucose substituted | cytosol | 2.4.1.52 | - | -
rxn08850_c: Lysophospholipase L2 (2-acylglycerophosphoglycerol, n-C18:0) | H+ + ocdca + Glycerophosphoglycerol → H2O + 2-Acyl-sn-glycero-3-phosphoglycerol octadecanoyl | cytosol | 3.1.1.5 | - | -
rxn09142_c: Phospholipase A1 (phosphatidylglycerol, n-C18:0) (periplasm) | H+ + ocdca + 2-Acyl-sn-glycero-3-phosphoglycerol octadecanoyl → H2O + Phosphatidylglycerol dioctadecanoyl | cytosol | 3.1.1.32 | - | -
rxn10336_c: stearoyl-cardiolipin synthase | 2 Phosphatidylglycerol dioctadecanoyl → Glycerol + Stearoylcardiolipin (B. subtilis) | cytosol | - | - | -
rxn12225_c: 2-octaprenylphenol hydroxylase | O2 + 2 2-Octaprenylphenol → 2 2-Octaprenyl-6-hydroxyphenol | cytosol | - | - | -
rxn10282_c: stearoyl-UDP-glucosyltransferase (monoglucosyl) | UDP-glucose + 1,2-Diacyl-sn-glycerol dioctadecanoyl → UDP + Monoglucosyl-1,2 distearoylglycerol | cytosol | - | - | -
rxn10273_c: stearoyl-UDP-glucosyltransferase (diglucosyl) | UDP-glucose + Monoglucosyl-1,2 distearoylglycerol → UDP + Diglucosyl-1,2 distearoylglycerol | cytosol | - | - | -
rxn10291_c: stearoyl-lipoteichoic acid synthesis (n=24), linked, unsubstituted | 24 CDPglycerol + Diglucosyl-1,2 distearoylglycerol → 24 CMP + 24 H+ + Stearoyllipoteichoic acid (n=24), linked, unsubstituted | cytosol | 2.7.8.12 | - | -
rxn10318_c: stearoyl-lipoteichoic acid synthesis (n=24), unlinked, D-alanine substituted | 24 ATP + 24 D-Alanine + Stearoyllipoteichoic acid (n=24), linked, unsubstituted → 24 PPi + 24 AMP + 48 H+ + Stearoyllipoteichoic acid (n=24), linked, D-alanine substituted | cytosol | - | 768728_._4_._peg_._279 | -
rxn10300_c: stearoyl-lipoteichoic acid synthesis (n=24), linked, glucose substituted | 24 UDP-glucose + Stearoyllipoteichoic acid (n=24), linked, unsubstituted → 24 UDP + Stearoyllipoteichoic acid (n=24), linked, glucose substituted | cytosol | 2.4.1.52 | - | -
rxn10309_c: stearoyl-lipoteichoic acid synthesis (n=24), linked, N-acetylglucosamine substituted | 24 UDP-N-acetylglucosamine + Stearoyllipoteichoic acid (n=24), linked, unsubstituted → 24 UDP + Stearoyllipoteichoic acid (n=24), linked, N-acetyl-D-glucosamine | cytosol | 2.7.8.- | - | -
rxn10197_c: TECA4S | H2O + 30 UDP-glucose + 30 UDP-N-acetyl-D-galactosamine → 30 UDP + 30 H+ + 30 UMP + tcam | cytosol | - | - | -
rxn02268_c: (S)-2-methylbutanoyl-CoA:oxygen 2,3-oxidoreductase | 2 H2O + 2 Tiglyl-CoA → O2 + 2 2-Methylbutyryl-CoA | cytosol | 1.3.99.2 | - | -
rxn00137_c: Adenosine 3',5'-bisphosphate 3'-phosphohydrolase | H2O + Adenosine 3-5-bisphosphate → Phosphate + AMP | cytosol | 3.1.3.7 | - | -
rxn08843_c: Lysophospholipase L2 (2-acylglycerophosphoethanolamine, n-C18:0) | H+ + Glycerophosphoethanolamine + ocdca → H2O + 2-Acyl-sn-glycero-3-phosphoethanolamine (n-C18:0) | cytosol | 3.1.1.5 | - | -
rxn09135_c: Phospholipase A1 (phosphatidylethanolamine, n-C18:0) (periplasm) | H+ + ocdca + 2-Acyl-sn-glycero-3-phosphoethanolamine (n-C18:0) → H2O + phosphatidylethanolamine dioctadecanoyl | cytosol | 3.1.1.32 | - | -
rxn06672_c: biotin-carboxyl-carrier-protein:carbon-dioxide ligase (ADP-forming) | ATP + H2CO3 + Holo-[carboxylase] ⇌ ADP + Phosphate + H+ + Carboxybiotin-carboxyl-carrier protein | cytosol | 6.3.4.14 | 768728_._4_._peg_._1280 and 768728_._4_._peg_._1283 and 768728_._4_._peg_._585 | -
rxn06673_c: Acetyl-CoA:carbon-dioxide ligase (ADP-forming) | Acetyl-CoA + Carboxybiotin-carboxyl-carrier protein → Malonyl-CoA + Holo-[carboxylase] | cytosol | 6.4.1.2 | 768728_._4_._peg_._1278 and 768728_._4_._peg_._1279 | -
rxn08615_c: glycogen synthase (ADPGlc) | ADPglucose + glycogen(n-1) ⇌ ADP + Glycogen | cytosol | 2.4.1.21 | 768728_._4_._peg_._885 | -
rxn05740_c: 1,4-alpha-glucan-branching enzyme | Phosphate + Glycogen ⇌ Glucose-1-phosphate + glycogen(n-1) | cytosol | - | 768728_._4_._peg_._886 | -